One subsystem of SRR9220135.asm1 (Gibbons-Lab/2021_microbiome_course_data), a genome-scale metabolic model of an organism or community that the file does not name: 4 reactions and 5 genes.
The model file names no subsystems; reactions are grouped by the subsystem or pathway that their identifiers have in BiGG, VMH, KEGG or MetaCyc, so a group may be only a fragment of its pathway.

1. Adenosine 5'-phosphosulfate reductase;, EC 1.8.4.10
   Adenosine 5'-phosphosulfate + Reduced thioredoxin -> AMP + 2 H+ + Sulfite + Oxidized thioredoxin  (cytosol)
   Genes: k141_265_16 or k141_303_63 or k141_99_16

2. Adenosine 5  phosphosulfate reductase
   Adenosine 5'-phosphosulfate + Glutaredoxin (reduced) -> AMP + Glutaredoxin (oxidized) + 2 H+ + Sulfite  (cytosol)
   Genes: k141_302_53

3. FMNH2 dependent monooxygenase  pentanesulfonate
   Reduced FMN + O2 + Pentanesulfonate -> FMN C17H19N4O9P + H2O + H+ + Pentanal + Sulfite  (cytosol)
   Genes: k141_24_27

4. FMNH2 dependent monooxygenase
   Reduced FMN + O2 + Taurine -> Aminoacetaldehyde + FMN C17H19N4O9P + H2O + H+ + Sulfite  (cytosol)
   Genes: k141_24_27

Subsystem: Sulfur metabolism